Inositol phosphate metabolism in an organism or community that the file does not name
Subsystem of SRR9206111.asm1 (Gibbons-Lab/2021_microbiome_course_data), a genome-scale metabolic model of an organism or community that the file does not name. It holds 3 reactions and 4 genes.
The model file names no subsystems; reactions are grouped by the subsystem or pathway that their identifiers have in BiGG, VMH, KEGG or MetaCyc, so a group may be only a fragment of its pathway.

1. Myo Inositol 1 phosphate synthase, EC 5.5.1.4
   D-Glucose 6-phosphate → 1D-myo-Inositol 1-phosphate  (cytosol)
   Genes: k141_1018_3 or k141_266_9

2. 1D-myo-inositol-3-phosphate lyase (isomerizing), EC 5.5.1.4
   D-Glucose 6-phosphate ⇌ 1D-myo-Inositol 3-phosphate  (cytosol)
   Genes: k141_266_9

3. 1D-myo-Inositol 3-phosphate phosphohydrolase, EC 3.1.3.25
   H2O + 1D-myo-Inositol 3-phosphate → Myo-Inositol + Phosphate  (cytosol)
   Genes: k141_1172_364 or k141_722_57

Genes: k141_1018_3, k141_266_9, k141_1172_364, k141_722_57